Metabolite Repair in an organism or community that the file does not name
Subsystem of JB_bin_3_pep (JianfengLiu1/Biohydrogen_GEMs_iMeta), a genome-scale metabolic model of an organism or community that the file does not name. It holds 6 reactions and 1 gene.
The model file names no subsystems; reactions are grouped by the subsystem or pathway that their identifiers have in BiGG, VMH, KEGG or MetaCyc, so a group may be only a fragment of its pathway.

1. NADH hydratase (NADHHR)
   H2O + NADH -> (R)-NADHX  (cytosol)
   Genes: none (spontaneous)

2. NADHX epimerase (NADHXE)
   Adenosine 5'-(3-{5-[(2S)-5-carbamoyl-2-hydroxy-3,4-dihydropyridin-1-yl]-5-deoxy-?-D-ribofuranosyl} dihydrogen diphosphate) <-> (R)-NADHX  (cytosol)
   Genes: JB_bin_3_GM001848

3. NADHX dehydratase (NADHXD)
   ADP + Adenosine 5'-(3-{5-[(2S)-5-carbamoyl-2-hydroxy-3,4-dihydropyridin-1-yl]-5-deoxy-?-D-ribofuranosyl} dihydrogen diphosphate) -> AMP + H+ + NADH + Phosphate  (cytosol)
   Genes: JB_bin_3_GM001848

4. NADPH hydratase (NADPHHR)
   H2O + NADPH -> (R)-NADPHX  (cytosol)
   Genes: none (spontaneous)

5. NADPHX epimerase (NADPHXE)
   (R)-NADPHX <-> (S)-NADPHX  (cytosol)
   Genes: JB_bin_3_GM001848

6. NADPHX dehydratase (NADPHXD)
   ADP + (S)-NADPHX -> AMP + H+ + NADPH + Phosphate  (cytosol)
   Genes: JB_bin_3_GM001848